Path2Models BMID000000140860: Ethylbenzene degradation
Organism: Myxococcus xanthus (strain DK 1622)
2 reactions and 3 genes.
The model assigns no subsystems; reactions are grouped by the KEGG pathway of their KEGG reaction, so a group may be only a fragment of its pathway. Arrows are two-way because the pipeline did not curate directions.

reaction | equation | compartment | EC | gene rule | PMID
MNXR59866_i: R05506 | CoA + 3-oxo-3-phenylpropionyl-CoA ⇌ acetyl-CoA(4-) + benzoyl-CoA | intracellular | 2.3.1.-, 2.3.1.16 | MXAN_RS24955 or fadI | -
MNXR16109_i: R05440 | H(+) + NADH(2-) + ethylbenzene + dioxygen ⇌ cis-1,2-dihydro-3-ethylcatechol + NAD(+) | intracellular | 1.14.12.- | MXAN_RS13365 | -